One subsystem of Mergem of draft translated to metanetx (mergem v1.1.0) (natJimenez/eukaryo_methods), a genome-scale metabolic model of an organism or community that the file does not name: 7 reactions and 102 genes.
The model file names no subsystems; reactions are grouped by the subsystem or pathway that their identifiers have in BiGG, VMH, KEGG or MetaCyc, so a group may be only a fragment of its pathway.

1. enolase
   2-phospho-D-glycerate ⇌ phosphoenolpyruvate + H2O  (cytosol)
   Genes: gp_EGW__ZERO____SEVEN____NINE____NINE____SIX______FOUR____SIX______ONE__ or gp_EGW__ONE____THREE____SIX____THREE____FOUR______FOUR____SIX______ONE__ or gp_EGV__NINE____NINE____FIVE____FIVE____ZERO______FOUR____SIX______ONE__ or gp_EGV__NINE____SIX____SEVEN____ONE____ZERO______FOUR____SIX______ONE__ or gp_EGW__ONE____THREE____SIX____THREE____THREE______FOUR____SIX______ONE__ or gp_EGW__ZERO____FIVE____ZERO____FIVE____SIX______FOUR____SIX______ONE__ or gp_EGW__ZERO____ONE____EIGHT____SEVEN____THREE______FOUR____SIX______ONE__ or gp_EGV__NINE____TWO____NINE____SIX____NINE______FOUR____SIX______ONE__ or gp_EGV__NINE____EIGHT____ONE____FIVE____FOUR______FOUR____SIX______ONE__ or gp_EGV__NINE____THREE____ZERO____TWO____THREE______FOUR____SIX______ONE__ or gp_EGV__NINE____TWO____ZERO____TWO____THREE______FOUR____SIX______ONE__ or gp_EGV__NINE____NINE____FIVE____FIVE____ONE______FOUR____SIX______ONE__ or gp_EGW__ONE____THREE____SIX____THREE____TWO______FOUR____SIX______ONE__ or gp_EGV__NINE____SIX____FOUR____FOUR____NINE______FOUR____SIX______ONE__ or gp_EGW__ZERO____ONE____SEVEN____ONE____ZERO______FOUR____SIX______ONE__ or gp_EGW__ONE____FIVE____ZERO____SIX____FIVE______FOUR____SIX______ONE__ or gp_EGV__NINE____EIGHT____FIVE____FOUR____EIGHT______FOUR____SIX______ONE__ or gp_EGV__NINE____THREE____NINE____FOUR____THREE______FOUR____SIX______ONE__

2. pyruvate kinase
   H+ + phosphoenolpyruvate + ADP → pyruvate + ATP  (cytosol)
   Genes: gp_EGV__NINE____EIGHT____ZERO____SEVEN____SEVEN______FOUR____SIX______ONE__ or gp_EGW__ZERO____NINE____EIGHT____ONE____FOUR______FOUR____SIX______ONE__ or gp_EGW__ONE____FIVE____ONE____TWO____FIVE______FOUR____SIX______ONE__ or gp_EGV__NINE____ONE____NINE____THREE____EIGHT______FOUR____SIX______ONE__ or gp_EGV__NINE____FOUR____SIX____NINE____EIGHT______FOUR____SIX______ONE__ or gp_EGW__ZERO____FOUR____FIVE____TWO____FIVE______FOUR____SIX______ONE__ or gp_EGW__ZERO____FOUR____SEVEN____THREE____TWO______FOUR____SIX______ONE__

3. glyceraldehyde-3-phosphate dehydrogenase
   D-glyceraldehyde 3-phosphate + phosphate + NAD+ ⇌ H+ + 3-phospho-D-glyceroyl-phosphate + NADH  (cytosol)
   Genes: gp_EGW__ZERO____ONE____FIVE____ZERO____THREE______FOUR____SIX______ONE__ or gp_EGW__ZERO____EIGHT____FIVE____FOUR____FOUR______FOUR____SIX______ONE__ or gp_EGV__NINE____FIVE____NINE____SEVEN____THREE______FOUR____SIX______ONE__ or gp_EGV__NINE____EIGHT____TWO____ONE____SIX______FOUR____SIX______ONE__ or gp_EGV__NINE____EIGHT____FIVE____TWO____FOUR______FOUR____SIX______ONE__ or gp_EGV__NINE____TWO____ONE____NINE____SIX______FOUR____SIX______ONE__ or gp_EGV__NINE____SIX____SEVEN____ONE____SEVEN______FOUR____SIX______ONE__ or gp_EGW__ONE____ZERO____TWO____ZERO____FIVE______FOUR____SIX______ONE__ or gp_EGW__ZERO____ZERO____THREE____ONE____ONE______FOUR____SIX______ONE__ or gp_EGV__NINE____FIVE____TWO____FOUR____ONE______FOUR____SIX______ONE__ or gp_EGV__NINE____SEVEN____FIVE____SEVEN____ZERO______FOUR____SIX______ONE__ or gp_EGW__ONE____THREE____TWO____EIGHT____FOUR______FOUR____SIX______ONE__ or gp_EGW__ZERO____NINE____SEVEN____SEVEN____ONE______FOUR____SIX______ONE__ or gp_EGW__ONE____ZERO____TWO____SIX____SIX______FOUR____SIX______ONE__ or gp_EGV__NINE____EIGHT____TWO____ONE____SEVEN______FOUR____SIX______ONE__ or gp_EGW__ZERO____ZERO____FIVE____ZERO____THREE______FOUR____SIX______ONE__ or gp_EGW__ZERO____THREE____EIGHT____THREE____THREE______FOUR____SIX______ONE__ or gp_EGV__NINE____ONE____SEVEN____ZERO____SIX______FOUR____SIX______ONE__ or gp_EGW__ONE____ZERO____SEVEN____NINE____FIVE______FOUR____SIX______ONE__ or gp_EGW__ZERO____THREE____FIVE____SIX____FIVE______FOUR____SIX______ONE__ or gp_EGW__ONE____THREE____EIGHT____ZERO____FOUR______FOUR____SIX______ONE__ or gp_EGV__NINE____SEVEN____FIVE____SIX____NINE______FOUR____SIX______ONE__ or gp_EGW__ZERO____SEVEN____SEVEN____TWO____ONE______FOUR____SIX______ONE__ or gp_EGV__NINE____ONE____SEVEN____ZERO____ONE______FOUR____SIX______ONE__ or gp_EGV__NINE____THREE____ZERO____NINE____NINE______FOUR____SIX______ONE__ or gp_EGW__ZERO____SEVEN____ONE____EIGHT____ZERO______FOUR____SIX______ONE__ or gp_EGW__ZERO____NINE____SIX____SEVEN____FIVE______FOUR____SIX______ONE__ or gp_EGW__ZERO____ONE____FOUR____ONE____EIGHT______FOUR____SIX______ONE__ or gp_EGV__NINE____THREE____FIVE____TWO____EIGHT______FOUR____SIX______ONE__ or gp_EGV__NINE____THREE____FIVE____TWO____SIX______FOUR____SIX______ONE__ or gp_EGV__NINE____NINE____SIX____THREE____EIGHT______FOUR____SIX______ONE__ or gp_EGW__ZERO____SEVEN____SEVEN____THREE____SEVEN______FOUR____SIX______ONE__ or gp_EGV__NINE____ONE____EIGHT____NINE____SIX______FOUR____SIX______ONE__ or gp_EGW__ONE____THREE____THREE____FIVE____FIVE______FOUR____SIX______ONE__ or gp_EGW__ONE____ZERO____ZERO____EIGHT____SEVEN______FOUR____SIX______ONE__ or gp_EGW__ZERO____ZERO____ONE____FIVE____NINE______FOUR____SIX______ONE__ or gp_EGV__NINE____FOUR____SIX____EIGHT____NINE______FOUR____SIX______ONE__ or gp_EGW__ZERO____FOUR____THREE____FOUR____SEVEN______FOUR____SIX______ONE__ or gp_EGV__NINE____TWO____SIX____ONE____THREE______FOUR____SIX______ONE__ or gp_EGV__NINE____ONE____SEVEN____ZERO____SEVEN______FOUR____SIX______ONE__ or gp_EGV__NINE____NINE____SIX____SEVEN____EIGHT______FOUR____SIX______ONE__ or gp_EGV__NINE____FOUR____FIVE____TWO____THREE______FOUR____SIX______ONE__ or gp_EGV__NINE____ONE____SEVEN____ZERO____ZERO______FOUR____SIX______ONE__ or gp_EGW__ZERO____NINE____SEVEN____SEVEN____ZERO______FOUR____SIX______ONE__ or gp_EGW__ZERO____ONE____FIVE____SIX____FIVE______FOUR____SIX______ONE__ or gp_EGW__ONE____TWO____FOUR____SEVEN____NINE______FOUR____SIX______ONE__ or gp_EGW__ZERO____THREE____EIGHT____NINE____SEVEN______FOUR____SIX______ONE__ or gp_EGW__ONE____ZERO____TWO____ZERO____EIGHT______FOUR____SIX______ONE__ or gp_EGV__NINE____ONE____EIGHT____NINE____FIVE______FOUR____SIX______ONE__ or gp_EGW__ZERO____EIGHT____EIGHT____FOUR____FIVE______FOUR____SIX______ONE__ or gp_EGV__NINE____SIX____ZERO____SEVEN____THREE______FOUR____SIX______ONE__ or gp_EGV__NINE____SIX____SEVEN____NINE____TWO______FOUR____SIX______ONE__ or gp_EGW__ZERO____ZERO____SEVEN____TWO____ZERO______FOUR____SIX______ONE__ or gp_EGV__NINE____SIX____NINE____NINE____FIVE______FOUR____SIX______ONE__ or gp_EGW__ZERO____FOUR____ONE____FOUR____SEVEN______FOUR____SIX______ONE__ or gp_EGW__ZERO____THREE____SEVEN____ZERO____NINE______FOUR____SIX______ONE__ or gp_EGV__NINE____EIGHT____THREE____EIGHT____ONE______FOUR____SIX______ONE__ or gp_EGV__NINE____EIGHT____THREE____SEVEN____NINE______FOUR____SIX______ONE__ or gp_EGV__NINE____THREE____FIVE____TWO____SEVEN______FOUR____SIX______ONE__ or gp_EGW__ZERO____NINE____SEVEN____EIGHT____THREE______FOUR____SIX______ONE__ or gp_EGV__NINE____THREE____SIX____FOUR____THREE______FOUR____SIX______ONE__ or gp_EGW__ZERO____ONE____EIGHT____ONE____FIVE______FOUR____SIX______ONE__ or gp_EGV__NINE____FOUR____FIVE____TWO____TWO______FOUR____SIX______ONE__ or gp_EGV__NINE____THREE____SIX____FIVE____NINE______FOUR____SIX______ONE__

4. phosphoglycerate kinase
   3-phospho-D-glycerate + ATP ⇌ 3-phospho-D-glyceroyl-phosphate + ADP  (cytosol)
   Genes: gp_EGW__ZERO____THREE____SEVEN____NINE____THREE______FOUR____SIX______ONE__ or gp_EGW__ZERO____ZERO____THREE____ONE____TWO______FOUR____SIX______ONE__ or gp_EGW__ZERO____SEVEN____SIX____NINE____THREE______FOUR____SIX______ONE__ or gp_EGW__ZERO____FIVE____EIGHT____THREE____THREE______FOUR____SIX______ONE__ or gp_EGW__ZERO____THREE____SEVEN____NINE____TWO______FOUR____SIX______ONE__

5. glucose-6-phosphate dehydrogenase
   D-glucopyranose 6-phosphate + NADP+ → 6-phospho D-glucono-1,5-lactone + NADPH + H+  (cytosol)
   Genes: gp_EGW__ONE____ONE____THREE____EIGHT____ZERO______FOUR____SIX______ONE__ or gp_EGV__NINE____SIX____SIX____ZERO____SEVEN______FOUR____SIX______ONE__

6. 6-phosphogluconolactonase
   6-phospho D-glucono-1,5-lactone + H2O → D-gluconate 6-phosphate + H+  (cytosol)
   Genes: gp_EGV__NINE____SEVEN____FOUR____SEVEN____FIVE______FOUR____SIX______ONE__ or gp_EGV__NINE____SIX____SIX____ZERO____SEVEN______FOUR____SIX______ONE__

7. phosphoglycerate mutase
   2-phospho-D-glycerate ⇌ 3-phospho-D-glycerate  (cytosol)
   Genes: gp_EGV__NINE____THREE____FOUR____SEVEN____FOUR______FOUR____SIX______ONE__ or gp_EGW__ZERO____EIGHT____SIX____ONE____NINE______FOUR____SIX______ONE__ or gp_EGV__NINE____NINE____TWO____EIGHT____TWO______FOUR____SIX______ONE__ or gp_EGV__NINE____EIGHT____FOUR____ZERO____FOUR______FOUR____SIX______ONE__ or gp_EGW__ONE____FOUR____ZERO____FIVE____FOUR______FOUR____SIX______ONE__

Genes: gp_EGW__ZERO____SEVEN____NINE____NINE____SIX______FOUR____SIX______ONE__, gp_EGW__ONE____THREE____SIX____THREE____FOUR______FOUR____SIX______ONE__, gp_EGV__NINE____NINE____FIVE____FIVE____ZERO______FOUR____SIX______ONE__, gp_EGV__NINE____SIX____SEVEN____ONE____ZERO______FOUR____SIX______ONE__, gp_EGW__ONE____THREE____SIX____THREE____THREE______FOUR____SIX______ONE__, gp_EGW__ZERO____FIVE____ZERO____FIVE____SIX______FOUR____SIX______ONE__, gp_EGW__ZERO____ONE____EIGHT____SEVEN____THREE______FOUR____SIX______ONE__, gp_EGV__NINE____TWO____NINE____SIX____NINE______FOUR____SIX______ONE__, gp_EGV__NINE____EIGHT____ONE____FIVE____FOUR______FOUR____SIX______ONE__, gp_EGV__NINE____THREE____ZERO____TWO____THREE______FOUR____SIX______ONE__, gp_EGV__NINE____TWO____ZERO____TWO____THREE______FOUR____SIX______ONE__, gp_EGV__NINE____NINE____FIVE____FIVE____ONE______FOUR____SIX______ONE__, gp_EGW__ONE____THREE____SIX____THREE____TWO______FOUR____SIX______ONE__, gp_EGV__NINE____SIX____FOUR____FOUR____NINE______FOUR____SIX______ONE__, gp_EGW__ZERO____ONE____SEVEN____ONE____ZERO______FOUR____SIX______ONE__, gp_EGW__ONE____FIVE____ZERO____SIX____FIVE______FOUR____SIX______ONE__, gp_EGV__NINE____EIGHT____FIVE____FOUR____EIGHT______FOUR____SIX______ONE__, gp_EGV__NINE____THREE____NINE____FOUR____THREE______FOUR____SIX______ONE__, gp_EGV__NINE____SEVEN____FOUR____SEVEN____FIVE______FOUR____SIX______ONE__, gp_EGV__NINE____SIX____SIX____ZERO____SEVEN______FOUR____SIX______ONE__, gp_EGW__ZERO____ONE____FIVE____ZERO____THREE______FOUR____SIX______ONE__, gp_EGW__ZERO____EIGHT____FIVE____FOUR____FOUR______FOUR____SIX______ONE__, gp_EGV__NINE____FIVE____NINE____SEVEN____THREE______FOUR____SIX______ONE__, gp_EGV__NINE____EIGHT____TWO____ONE____SIX______FOUR____SIX______ONE__, gp_EGV__NINE____EIGHT____FIVE____TWO____FOUR______FOUR____SIX______ONE__, gp_EGV__NINE____TWO____ONE____NINE____SIX______FOUR____SIX______ONE__, gp_EGV__NINE____SIX____SEVEN____ONE____SEVEN______FOUR____SIX______ONE__, gp_EGW__ONE____ZERO____TWO____ZERO____FIVE______FOUR____SIX______ONE__, gp_EGW__ZERO____ZERO____THREE____ONE____ONE______FOUR____SIX______ONE__, gp_EGV__NINE____FIVE____TWO____FOUR____ONE______FOUR____SIX______ONE__, gp_EGV__NINE____SEVEN____FIVE____SEVEN____ZERO______FOUR____SIX______ONE__, gp_EGW__ONE____THREE____TWO____EIGHT____FOUR______FOUR____SIX______ONE__, gp_EGW__ZERO____NINE____SEVEN____SEVEN____ONE______FOUR____SIX______ONE__, gp_EGW__ONE____ZERO____TWO____SIX____SIX______FOUR____SIX______ONE__, gp_EGV__NINE____EIGHT____TWO____ONE____SEVEN______FOUR____SIX______ONE__, gp_EGW__ZERO____ZERO____FIVE____ZERO____THREE______FOUR____SIX______ONE__, gp_EGW__ZERO____THREE____EIGHT____THREE____THREE______FOUR____SIX______ONE__, gp_EGV__NINE____ONE____SEVEN____ZERO____SIX______FOUR____SIX______ONE__, gp_EGW__ONE____ZERO____SEVEN____NINE____FIVE______FOUR____SIX______ONE__, gp_EGW__ZERO____THREE____FIVE____SIX____FIVE______FOUR____SIX______ONE__, gp_EGW__ONE____THREE____EIGHT____ZERO____FOUR______FOUR____SIX______ONE__, gp_EGV__NINE____SEVEN____FIVE____SIX____NINE______FOUR____SIX______ONE__, gp_EGW__ZERO____SEVEN____SEVEN____TWO____ONE______FOUR____SIX______ONE__, gp_EGV__NINE____ONE____SEVEN____ZERO____ONE______FOUR____SIX______ONE__, gp_EGV__NINE____THREE____ZERO____NINE____NINE______FOUR____SIX______ONE__, gp_EGW__ZERO____SEVEN____ONE____EIGHT____ZERO______FOUR____SIX______ONE__, gp_EGW__ZERO____NINE____SIX____SEVEN____FIVE______FOUR____SIX______ONE__, gp_EGW__ZERO____ONE____FOUR____ONE____EIGHT______FOUR____SIX______ONE__, gp_EGV__NINE____THREE____FIVE____TWO____EIGHT______FOUR____SIX______ONE__, gp_EGV__NINE____THREE____FIVE____TWO____SIX______FOUR____SIX______ONE__, gp_EGV__NINE____NINE____SIX____THREE____EIGHT______FOUR____SIX______ONE__, gp_EGW__ZERO____SEVEN____SEVEN____THREE____SEVEN______FOUR____SIX______ONE__, gp_EGV__NINE____ONE____EIGHT____NINE____SIX______FOUR____SIX______ONE__, gp_EGW__ONE____THREE____THREE____FIVE____FIVE______FOUR____SIX______ONE__, gp_EGW__ONE____ZERO____ZERO____EIGHT____SEVEN______FOUR____SIX______ONE__, gp_EGW__ZERO____ZERO____ONE____FIVE____NINE______FOUR____SIX______ONE__, gp_EGV__NINE____FOUR____SIX____EIGHT____NINE______FOUR____SIX______ONE__, gp_EGW__ZERO____FOUR____THREE____FOUR____SEVEN______FOUR____SIX______ONE__, gp_EGV__NINE____TWO____SIX____ONE____THREE______FOUR____SIX______ONE__, gp_EGV__NINE____ONE____SEVEN____ZERO____SEVEN______FOUR____SIX______ONE__, gp_EGV__NINE____NINE____SIX____SEVEN____EIGHT______FOUR____SIX______ONE__, gp_EGV__NINE____FOUR____FIVE____TWO____THREE______FOUR____SIX______ONE__, gp_EGV__NINE____ONE____SEVEN____ZERO____ZERO______FOUR____SIX______ONE__, gp_EGW__ZERO____NINE____SEVEN____SEVEN____ZERO______FOUR____SIX______ONE__, gp_EGW__ZERO____ONE____FIVE____SIX____FIVE______FOUR____SIX______ONE__, gp_EGW__ONE____TWO____FOUR____SEVEN____NINE______FOUR____SIX______ONE__, gp_EGW__ZERO____THREE____EIGHT____NINE____SEVEN______FOUR____SIX______ONE__, gp_EGW__ONE____ZERO____TWO____ZERO____EIGHT______FOUR____SIX______ONE__, gp_EGV__NINE____ONE____EIGHT____NINE____FIVE______FOUR____SIX______ONE__, gp_EGW__ZERO____EIGHT____EIGHT____FOUR____FIVE______FOUR____SIX______ONE__, gp_EGV__NINE____SIX____ZERO____SEVEN____THREE______FOUR____SIX______ONE__, gp_EGV__NINE____SIX____SEVEN____NINE____TWO______FOUR____SIX______ONE__, gp_EGW__ZERO____ZERO____SEVEN____TWO____ZERO______FOUR____SIX______ONE__, gp_EGV__NINE____SIX____NINE____NINE____FIVE______FOUR____SIX______ONE__, gp_EGW__ZERO____FOUR____ONE____FOUR____SEVEN______FOUR____SIX______ONE__, gp_EGW__ZERO____THREE____SEVEN____ZERO____NINE______FOUR____SIX______ONE__, gp_EGV__NINE____EIGHT____THREE____EIGHT____ONE______FOUR____SIX______ONE__, gp_EGV__NINE____EIGHT____THREE____SEVEN____NINE______FOUR____SIX______ONE__, gp_EGV__NINE____THREE____FIVE____TWO____SEVEN______FOUR____SIX______ONE__, gp_EGW__ZERO____NINE____SEVEN____EIGHT____THREE______FOUR____SIX______ONE__, gp_EGV__NINE____THREE____SIX____FOUR____THREE______FOUR____SIX______ONE__, gp_EGW__ZERO____ONE____EIGHT____ONE____FIVE______FOUR____SIX______ONE__, gp_EGV__NINE____FOUR____FIVE____TWO____TWO______FOUR____SIX______ONE__, gp_EGV__NINE____THREE____SIX____FIVE____NINE______FOUR____SIX______ONE__, gp_EGW__ONE____ONE____THREE____EIGHT____ZERO______FOUR____SIX______ONE__, gp_EGV__NINE____EIGHT____ZERO____SEVEN____SEVEN______FOUR____SIX______ONE__, gp_EGW__ZERO____NINE____EIGHT____ONE____FOUR______FOUR____SIX______ONE__, gp_EGW__ONE____FIVE____ONE____TWO____FIVE______FOUR____SIX______ONE__, gp_EGV__NINE____ONE____NINE____THREE____EIGHT______FOUR____SIX______ONE__, gp_EGV__NINE____FOUR____SIX____NINE____EIGHT______FOUR____SIX______ONE__, gp_EGW__ZERO____FOUR____FIVE____TWO____FIVE______FOUR____SIX______ONE__, gp_EGW__ZERO____FOUR____SEVEN____THREE____TWO______FOUR____SIX______ONE__, gp_EGW__ZERO____THREE____SEVEN____NINE____THREE______FOUR____SIX______ONE__, gp_EGW__ZERO____ZERO____THREE____ONE____TWO______FOUR____SIX______ONE__, gp_EGW__ZERO____SEVEN____SIX____NINE____THREE______FOUR____SIX______ONE__, gp_EGW__ZERO____FIVE____EIGHT____THREE____THREE______FOUR____SIX______ONE__, gp_EGW__ZERO____THREE____SEVEN____NINE____TWO______FOUR____SIX______ONE__, gp_EGV__NINE____THREE____FOUR____SEVEN____FOUR______FOUR____SIX______ONE__, gp_EGW__ZERO____EIGHT____SIX____ONE____NINE______FOUR____SIX______ONE__, gp_EGV__NINE____NINE____TWO____EIGHT____TWO______FOUR____SIX______ONE__, gp_EGV__NINE____EIGHT____FOUR____ZERO____FOUR______FOUR____SIX______ONE__, gp_EGW__ONE____FOUR____ZERO____FIVE____FOUR______FOUR____SIX______ONE__

Subsystem: Entner-Doudoroff pathway I